# 1-Acyl-sn-glycero-3-phosphoglycerol (N-C18:0) metabolism (SMP0678907)

Organism: Bacteroides fragilis
Category: Metabolite Pathway / Metabolic
Propagated by homology from SMP0653507

## Summary
The metabolism of 1-Acyl-sn-glycero-3-phosphoethanolamine compounds represents a tightly coordinated sequence of biosynthetic and degradative processes that connect lipid metabolism with central carbon pathways such as glycolysis. The pathway typically begins with the formation of glycerol 3-phosphate, generated through the NADPH-dependent reduction of dihydroxyacetone phosphate (DHAP) by glycerol-3-phosphate dehydrogenase, linking the lipid pathway to glycolytic intermediates. This glycerol 3-phosphate then serves as a foundational scaffold for phospholipid biosynthesis. In the first acylation step, glycerol-3-phosphate acyltransferase transfers an acyl group from a corresponding acyl-CoA (such as lauroyl-, myristoyl-, or palmitoyl-CoA) to the sn-1 position, producing a lysophosphatidic acid (LysoPA) species. A second acyl chain, typically unsaturated, is added at the sn-2 position by 1-acylglycerol-3-phosphate O-acyltransferase, forming a fully acylated phosphatidic acid (PA). This PA is then activated by CDP-diglyceride synthetase using cytidine triphosphate (CTP) to yield CDP-diacylglycerol (CDP-DG), a key intermediate in the biosynthesis of phospholipids. Through the action of phosphatidylserine synthase, L-serine is incorporated to form phosphatidylserine (PS), which is subsequently decarboxylated by phosphatidylserine decarboxylase to produce phosphatidylethanolamine (PE). This PE can then undergo N-acylation of its ethanolamine headgroup, catalyzed by phospholipase A1, which transfers an additional acyl group (often saturated) from an acyl-CoA to form 1-Acyl-sn-glycero-3-phosphoethanolamine (N-acyl-PE). At this point, the N-acyl-PE molecule may function as a membrane-associated signaling or structural lipid. However, it can also be routed back into central metabolism. Glycerophosphoryl diester phosphodiesterase hydrolyzes the compound to yield 1-acyl-sn-glycerol 3-phosphate, ethanolamine, and a proton. The liberated ethanolamine is further catabolized by ethanolamine ammonia-lyase, which converts it into acetaldehyde and ammonia. Acetaldehyde is then oxidized by acetaldehyde dehydrogenase in the presence of NAD⁺ and Coenzyme A to form acetyl-CoA, a core metabolic intermediate that feeds directly into the TCA cycle or glycolysis via the acetyl-CoA.